One subsystem of AGORA2 Staphylococcus aureus A9754, a genome-scale metabolic model of Staphylococcus aureus A9754, version 2.01: 22 reactions and 23 genes.

- L-aspartate + ATP => 4-Phospho-L-aspartate + ADP in the cytosol. aspartate kinase, irreversible, encoded by 553590.4.2766.peg or 553590.4.387.peg.
- L-Aspartate 4-semialdehyde + Nicotinamide adenine dinucleotide phosphate + hydrogenphosphate <=> 4-Phospho-L-aspartate + proton + Nicotinamide adenine dinucleotide phosphate - reduced in the cytosol. aspartate-semialdehyde dehydrogenase (EC 1.2.1.11), encoded by 553590.4.2767_2.peg.
- Choline + Nicotinamide adenine dinucleotide => betaine aldehyde + proton + Nicotinamide adenine dinucleotide - reduced in the cytosol. choline dehydrogenase (EC 1.1.1.-, 1.1.1.1), encoded by SKAG_RS13435.
- betaine aldehyde + Water + Nicotinamide adenine dinucleotide => glycine betaine + 2 proton + Nicotinamide adenine dinucleotide - reduced in the cytosol. betaine-aldehyde dehydrogenase (EC 1.2.1.8), encoded by SKAG_RS13440.
- betaine aldehyde + Water + Nicotinamide adenine dinucleotide phosphate => glycine betaine + 2 proton + Nicotinamide adenine dinucleotide phosphate - reduced in the cytosol. betaine-aldehyde dehydrogenase (EC 1.2.1.8), encoded by SKAG_RS13440.
- proton + 3-hydroxypyruvate + Nicotinamide adenine dinucleotide - reduced <=> D-glycerate + Nicotinamide adenine dinucleotide in the cytosol. glycerate dehydrogenase (EC 1.1.1.29), encoded by SKAG_RS15760 or SKAG_RS09195.
- proton + 3-hydroxypyruvate + Nicotinamide adenine dinucleotide phosphate - reduced <=> D-glycerate + Nicotinamide adenine dinucleotide phosphate in the cytosol. Glycerate dehydrogenase (NADP) (EC 1.1.1.79, 1.1.1.81), encoded by SKAG_RS15760 or SKAG_RS09195.
- L-homoserine + Nicotinamide adenine dinucleotide <=> L-Aspartate 4-semialdehyde + proton + Nicotinamide adenine dinucleotide - reduced in the cytosol. homoserine dehydrogenase (NADH) (EC 1.1.1.3), encoded by 553590.4.388.peg.
- L-homoserine + Nicotinamide adenine dinucleotide phosphate <=> L-Aspartate 4-semialdehyde + proton + Nicotinamide adenine dinucleotide phosphate - reduced in the cytosol. homoserine dehydrogenase (NADPH) (EC 1.1.1.3), encoded by 553590.4.388.peg.
- ATP + L-homoserine => ADP + proton + O-phosphonato-L-homoserine(2-) in the cytosol. homoserine kinase (EC 2.7.1.39), encoded by 553590.4.390_6.peg.
- Water + O-phosphonato-L-homoserine(2-) => hydrogenphosphate + L-threonine in the cytosol. Threonine Synthase (EC 4.2.3.1), encoded by 553590.4.389.peg.
- L-threonine => Acetaldehyde + Glycine in the cytosol. Threonine aldolase, encoded by 553590.4.376.peg.
- Glycine + proton + Lipoylprotein => S-Aminomethyldihydrolipoylprotein + Carbon dioxide in the cytosol. glycine-cleavage complex (EC 1.4.4.2), encoded by SKAG_RS07830 or SKAG_RS07835.
- S-Aminomethyldihydrolipoylprotein + 5,6,7,8-Tetrahydrofolate => Dihydrolipolprotein + 5,10-Methylenetetrahydrofolate + Ammonium in the cytosol. glycine cleavage complex (EC 2.1.2.10), encoded by SKAG_RS07840 and SKAG_RS15545.
- Dihydrolipolprotein + Nicotinamide adenine dinucleotide => proton + Lipoylprotein + Nicotinamide adenine dinucleotide - reduced in the cytosol. glycine-cleavage complex (EC 1.8.1.4), encoded by (unknown gene and SKAG_RS15545) or (SKAG_RS07835 and SKAG_RS15545 and SKAG_RS07830).
- L-serine + 5,6,7,8-Tetrahydrofolate <=> Glycine + Water + 5,10-Methylenetetrahydrofolate in the cytosol. Glycine Hydroxymethyltransferase, Reversible (EC 2.1.2.1), encoded by 553590.4.2141.peg.
- Acetyl-CoA + Glycine => L-2-amino-3-oxobutanoic acid + Coenzyme A in the cytosol. glycine C-acetyltransferase irreversible, encoded by 553590.4.2375_4.peg.
- Nicotinamide adenine dinucleotide + L-threonine => L-2-amino-3-oxobutanoic acid + proton + Nicotinamide adenine dinucleotide - reduced in the cytosol. L-threonine dehydrogenase (EC 1.1.1.103), encoded by 553590.4.2378.peg.
- L-threonine => 2-Oxobutanoate + Ammonium in the cytosol. L-Threonine Deaminase (EC 4.3.1.19), encoded by 553590.4.1667_3.peg or 553590.4.458_2.peg.
- 3-Phospho-D-glycerate + Nicotinamide adenine dinucleotide <=> 3-phosphonatooxypyruvate(3-) + proton + Nicotinamide adenine dinucleotide - reduced in the cytosol. 3-Phospho-D-glycerateNAD+ 2-oxidoreductase (EC 1.1.1.95), encoded by 553590.4.1945.peg.
- 3-phosphonatooxypyruvate(3-) + L-glutamate => 2-Oxoglutarate + O-Phospho-L-serine in the cytosol. Phosphoserine Transaminase (EC 2.6.1.52), encoded by 553590.4.1944_3.peg.
- Water + O-Phospho-L-serine => hydrogenphosphate + L-serine in the cytosol. Phosphoserine Phosphatase (L-Serine) (EC 3.1.3.3), encoded by 553590.4.1946_4.peg.

Subsystem: Glycine, serine, alanine, and threonine metabolism